CHONDROITIN SULFATE DEGRADATION in an organism or community that the file does not name
Subsystem of AUG15_reduced_model_CF_ZeLa_P2_Bio146 (LewisLabUCSD/iCHO3K), a genome-scale metabolic model of an organism or community that the file does not name. It holds 44 reactions and 13 genes.

1. chondroitin sulfate A proteoglycan protease, lysosome (endosome) (CSAPASEly)
   h2o + chondroitin sulfate a (galnac4s-glca) proteoglycan → protein-linked serine residue (glycosaminoglycan attachment site) + chondroitin sulfate a (galnac4s-glca), free chain  (lysosome)
   Genes: Hyal1

2. Beta-N-Acetylhexosaminidase A, Lysosomal (NACHEXA1ly)
   2 h2o + chondroitin sulfate a (galnac4s-glca), free chain → H+ + sulfate + n-acetyl-d-galactosamine + chondroitin sulfate a (galnac4s-glca), degradation product 2  (lysosome)
   Genes: Hexa or (Hexa and LOC100756663 and LOC100756951 and LOC100766960)

3. beta-glucuronidase, lysosomal (GLCAASE4ly)
   h2o + chondroitin sulfate a (galnac4s-glca), degradation product 2 → d-glucuronate + chondroitin sulfate a (galnac4s-glca), degradation product 3  (lysosome)
   Genes: Gusb

4. N-acetylgalactosamine-4-sulfatase, lysosomal (S4TASE2ly)
   h2o + chondroitin sulfate a (galnac4s-glca), degradation product 3 ⇌ H+ + sulfate + chondroitin sulfate a (galnac4s-glca), degradation product 4  (lysosome)
   Genes: Arsb

5. beta-N-acetylhexosaminidase, lysosomal (NACHEX2ly)
   h2o + chondroitin sulfate a (galnac4s-glca), degradation product 4 → n-acetyl-d-galactosamine + chondroitin sulfate a (galnac4s-glca), degradation product 5  (lysosome)
   Genes: Hexa or (Hexa and LOC100756663 and LOC100756951 and LOC100766960)

6. degradation of proteoglycan linkage region, lysosomal (LINKDEG2ly)
   4 h2o + chondroitin sulfate a (galnac4s-glca), degradation product 5 → H+ + 2 d-galactose + d-glucuronate + sulfate + aldehydo-d-xylose  (lysosome)

7. N-acetylgalactosamine-4-sulfatase, lysosomal (S4TASE1ly)
   h2o + chondroitin sulfate a (galnac4s-glca), free chain ⇌ H+ + sulfate + chondroitin sulfate a (galnac4s-glca), degradation product 1  (lysosome)
   Genes: Arsb

8. beta-N-acetylhexosaminidase, lysosomal (NACHEX1ly)
   h2o + chondroitin sulfate a (galnac4s-glca), degradation product 1 → n-acetyl-d-galactosamine + chondroitin sulfate a (galnac4s-glca), degradation product 2  (lysosome)
   Genes: Hexa or (Hexa and LOC100756663 and LOC100756951 and LOC100766960)

9. N-acetylgalactosamine-4-sulfatase, lysosomal (S4TASE3ly)
   h2o + chondroitin sulfate b / dermatan sulfate (idoa2s-galnac4s), free chain ⇌ H+ + sulfate + chondroitin sulfate b / dermatan sulfate (idoa2s-galnac4s), degradation product 1  (lysosome)
   Genes: Arsb

10. beta-N-acetylhexosaminidase, lysosomal (NACHEX3ly)
   h2o + chondroitin sulfate b / dermatan sulfate (idoa2s-galnac4s), degradation product 1 → n-acetyl-d-galactosamine + chondroitin sulfate b / dermatan sulfate (idoa2s-galnac4s), degradation product 2  (lysosome)
   Genes: Hexa or (Hexa and LOC100756663 and LOC100756951 and LOC100766960)

11. iduronate-2-sulfatase, lysosomal (S2TASE3ly)
   h2o + chondroitin sulfate b / dermatan sulfate (idoa2s-galnac4s), degradation product 2 → H+ + sulfate + chondroitin sulfate b / dermatan sulfate (idoa2s-galnac4s), degradation product 3  (lysosome)
   Genes: Ids

12. alpha-L-iduronidase, lysosomal (IDOAASE4ly)
   h2o + chondroitin sulfate b / dermatan sulfate (idoa2s-galnac4s), degradation product 3 → l-iduronate + chondroitin sulfate a (galnac4s-glca), degradation product 3  (lysosome)
   Genes: Idua

13. N-acetylgalactosamine-4-sulfatase, lysosomal (S4TASE4ly)
   h2o + chondroitin sulfate e (galnac4,6dis-glca), free chain ⇌ H+ + sulfate + chondroitin sulfate e (galnac4,6dis-glca), degradation product 1  (lysosome)
   Genes: Arsb

14. N-acetylgalactosamine-6-sulfatase, lysosomal (S6TASE8ly)
   h2o + chondroitin sulfate e (galnac4,6dis-glca), degradation product 1 ⇌ H+ + sulfate + chondroitin sulfate e (galnac4,6dis-glca), degradation product 2  (lysosome)
   Genes: Ctsa and Glb1 and Galns and Neu1

15. beta-N-acetylhexosaminidase, lysosomal (NACHEX8ly)
   h2o + chondroitin sulfate e (galnac4,6dis-glca), degradation product 2 → n-acetyl-d-galactosamine + chondroitin sulfate e (galnac4,6dis-glca), degradation product 3  (lysosome)
   Genes: Hexa or (Hexa and LOC100756663 and LOC100756951 and LOC100766960)

16. beta-glucuronidase, lysosomal (GLCAASE7ly)
   h2o + chondroitin sulfate e (galnac4,6dis-glca), degradation product 3 → d-glucuronate + chondroitin sulfate e (galnac4,6dis-glca), degradation product 4  (lysosome)
   Genes: Gusb

17. Beta-N-Acetylhexosaminidase A, Lysosomal (NACHEXA8ly)
   3 h2o + chondroitin sulfate e (galnac4,6dis-glca), degradation product 4 → 2 H+ + 2 sulfate + n-acetyl-d-galactosamine + chondroitin sulfate e (galnac4,6dis-glca), degradation product 7  (lysosome)
   Genes: Hexa or (Hexa and LOC100756663 and LOC100756951 and LOC100766960)

18. degradation of proteoglycan linkage region, lysosomal (LINKDEG4ly)
   5 h2o + chondroitin sulfate e (galnac4,6dis-glca), degradation product 7 → 2 H+ + 2 d-galactose + d-glucuronate + 2 sulfate + aldehydo-d-xylose  (lysosome)

19. N-acetylgalactosamine-4-sulfatase, lysosomal (S4TASE5ly)
   h2o + chondroitin sulfate e (galnac4,6dis-glca), degradation product 4 ⇌ H+ + sulfate + chondroitin sulfate e (galnac4,6dis-glca), degradation product 5  (lysosome)
   Genes: Arsb

20. N-acetylgalactosamine-6-sulfatase, lysosomal (S6TASE9ly)
   h2o + chondroitin sulfate e (galnac4,6dis-glca), degradation product 5 ⇌ H+ + sulfate + chondroitin sulfate e (galnac4,6dis-glca), degradation product 6  (lysosome)
   Genes: Ctsa and Glb1 and Galns and Neu1

21. beta-N-acetylhexosaminidase, lysosomal (NACHEX9ly)
   h2o + chondroitin sulfate e (galnac4,6dis-glca), degradation product 6 → n-acetyl-d-galactosamine + chondroitin sulfate e (galnac4,6dis-glca), degradation product 7  (lysosome)
   Genes: Hexa or (Hexa and LOC100756663 and LOC100756951 and LOC100766960)

22. N-acetylgalactosamine-6-sulfatase, lysosomal (S6TASE4ly)
   h2o + chondroitin sulfate c (galnac6s-glca), free chain ⇌ H+ + sulfate + chondroitin sulfate c (galnac6s-glca), degradation product 1  (lysosome)
   Genes: Ctsa and Glb1 and Galns and Neu1

23. beta-N-acetylhexosaminidase, lysosomal (NACHEX4ly)
   h2o + chondroitin sulfate c (galnac6s-glca), degradation product 1 → n-acetyl-d-galactosamine + chondroitin sulfate c (galnac6s-glca), degradation product 2  (lysosome)
   Genes: Hexa or (Hexa and LOC100756663 and LOC100756951 and LOC100766960)

24. beta-glucuronidase, lysosomal (GLCAASE5ly)
   h2o + chondroitin sulfate c (galnac6s-glca), degradation product 2 → d-glucuronate + chondroitin sulfate c (galnac6s-glca), degradation product 3  (lysosome)
   Genes: Gusb

25. Beta-N-Acetylhexosaminidase A, Lysosomal (NACHEXA4ly)
   2 h2o + chondroitin sulfate c (galnac6s-glca), degradation product 3 → H+ + sulfate + n-acetyl-d-galactosamine + chondroitin sulfate c (galnac6s-glca), degradation product 5  (lysosome)
   Genes: Hexa or (Hexa and LOC100756663 and LOC100756951 and LOC100766960)

26. degradation of proteoglycan linkage region, lysosomal (LINKDEG3ly)
   4 h2o + chondroitin sulfate c (galnac6s-glca), degradation product 5 → H+ + 2 d-galactose + d-glucuronate + sulfate + aldehydo-d-xylose  (lysosome)

27. N-acetylgalactosamine-6-sulfatase, lysosomal (S6TASE5ly)
   h2o + chondroitin sulfate c (galnac6s-glca), degradation product 3 ⇌ H+ + sulfate + chondroitin sulfate c (galnac6s-glca), degradation product 4  (lysosome)
   Genes: Ctsa and Glb1 and Galns and Neu1

28. beta-N-acetylhexosaminidase, lysosomal (NACHEX5ly)
   h2o + chondroitin sulfate c (galnac6s-glca), degradation product 4 → n-acetyl-d-galactosamine + chondroitin sulfate c (galnac6s-glca), degradation product 5  (lysosome)
   Genes: Hexa or (Hexa and LOC100756663 and LOC100756951 and LOC100766960)

29. N-acetylgalactosamine-6-sulfatase, lysosomal (S6TASE6ly)
   h2o + chondroitin sulfate d (glcnac6s-glca2s), free chain ⇌ H+ + sulfate + chondroitin sulfate d (glcnac6s-glca2s), degradation product 1  (lysosome)
   Genes: Ctsa and Glb1 and Galns and Neu1

30. beta-N-acetylhexosaminidase, lysosomal (NACHEX6ly)
   h2o + chondroitin sulfate d (glcnac6s-glca2s), degradation product 1 → n-acetyl-d-galactosamine + chondroitin sulfate d (glcnac6s-glca2s), degradation product 2  (lysosome)
   Genes: Hexa or (Hexa and LOC100756663 and LOC100756951 and LOC100766960)

31. glucuronate-2-sulfatase, lysosomal (S2TASE4ly)
   h2o + chondroitin sulfate d (glcnac6s-glca2s), degradation product 2 → H+ + sulfate + chondroitin sulfate d (glcnac6s-glca2s), degradation product 3  (lysosome)

32. beta-glucuronidase, lysosomal (GLCAASE6ly)
   h2o + chondroitin sulfate d (glcnac6s-glca2s), degradation product 3 → d-glucuronate + chondroitin sulfate d (glcnac6s-glca2s), degradation product 4  (lysosome)
   Genes: Gusb

33. Beta-N-Acetylhexosaminidase A, Lysosomal (NACHEXA6ly)
   2 h2o + chondroitin sulfate d (glcnac6s-glca2s), degradation product 4 → H+ + sulfate + n-acetyl-d-galactosamine + chondroitin sulfate d (glcnac6s-glca2s), degradation product 6  (lysosome)
   Genes: Hexa or (Hexa and LOC100756663 and LOC100756951 and LOC100766960)

34. glucuronate-2-sulfatase, lysosomal (S2TASE5ly)
   h2o + chondroitin sulfate d (glcnac6s-glca2s), degradation product 6 → H+ + sulfate + chondroitin sulfate c (galnac6s-glca), degradation product 5  (lysosome)

35. N-acetylgalactosamine-6-sulfatase, lysosomal (S6TASE7ly)
   h2o + chondroitin sulfate d (glcnac6s-glca2s), degradation product 4 ⇌ H+ + sulfate + chondroitin sulfate d (glcnac6s-glca2s), degradation product 5  (lysosome)
   Genes: Ctsa and Glb1 and Galns and Neu1

36. beta-N-acetylhexosaminidase, lysosomal (NACHEX7ly)
   h2o + chondroitin sulfate d (glcnac6s-glca2s), degradation product 5 → n-acetyl-d-galactosamine + chondroitin sulfate d (glcnac6s-glca2s), degradation product 6  (lysosome)
   Genes: Hexa or (Hexa and LOC100756663 and LOC100756951 and LOC100766960)

37. chondroitin sulfate B proteoglycan protease, lysosome (endosome) (CSBPASEly)
   h2o + chondroitin sulfate b / dermatan sulfate (idoa2s-galnac4s) proteoglycan → protein-linked serine residue (glycosaminoglycan attachment site) + chondroitin sulfate b / dermatan sulfate (idoa2s-galnac4s), free chain  (lysosome)
   Genes: Hyal1

38. Beta-N-Acetylhexosaminidase A, Lysosomal (NACHEXA2ly)
   2 h2o + chondroitin sulfate b / dermatan sulfate (idoa2s-galnac4s), free chain → H+ + sulfate + n-acetyl-d-galactosamine + chondroitin sulfate b / dermatan sulfate (idoa2s-galnac4s), degradation product 2  (lysosome)
   Genes: Hexa or (Hexa and LOC100756663 and LOC100756951 and LOC100766960)

39. chondroitin sulfate C proteoglycan protease, lysosome (endosome) (CSCPASEly)
   h2o + chondroitin sulfate c (galnac6s-glca) proteoglycan → protein-linked serine residue (glycosaminoglycan attachment site) + chondroitin sulfate c (galnac6s-glca), free chain  (lysosome)
   Genes: Hyal1

40. Beta-N-Acetylhexosaminidase A, Lysosomal (NACHEXA3ly)
   2 h2o + chondroitin sulfate c (galnac6s-glca), free chain → H+ + sulfate + n-acetyl-d-galactosamine + chondroitin sulfate c (galnac6s-glca), degradation product 2  (lysosome)
   Genes: Hexa or (Hexa and LOC100756663 and LOC100756951 and LOC100766960)

41. chondroitin sulfate D proteoglycan protease, lysosome (endosome) (CSDPASEly)
   h2o + chondroitin sulfate d (glcnac6s-glca2s) proteoglycan → protein-linked serine residue (glycosaminoglycan attachment site) + chondroitin sulfate d (glcnac6s-glca2s), free chain  (lysosome)
   Genes: Hyal1

42. Beta-N-Acetylhexosaminidase A, Lysosomal (NACHEXA5ly)
   2 h2o + chondroitin sulfate d (glcnac6s-glca2s), free chain → H+ + sulfate + n-acetyl-d-galactosamine + chondroitin sulfate d (glcnac6s-glca2s), degradation product 2  (lysosome)
   Genes: Hexa or (Hexa and LOC100756663 and LOC100756951 and LOC100766960)

43. chondroitin sulfate E proteoglycan protease, lysosome (endosome) (CSEPASEly)
   h2o + chondroitin sulfate e (galnac4,6dis-glca) proteoglycan → protein-linked serine residue (glycosaminoglycan attachment site) + chondroitin sulfate e (galnac4,6dis-glca), free chain  (lysosome)
   Genes: Hyal1

44. Beta-N-Acetylhexosaminidase A, Lysosomal (NACHEXA7ly)
   3 h2o + chondroitin sulfate e (galnac4,6dis-glca), free chain → 2 H+ + 2 sulfate + n-acetyl-d-galactosamine + chondroitin sulfate e (galnac4,6dis-glca), degradation product 3  (lysosome)
   Genes: Hexa or (Hexa and LOC100756663 and LOC100756951 and LOC100766960)